iCN718 strain model 980514.3: Fatty acid metabolism
Organism: Acinetobacter baumannii strain 980514.3
9 reactions and 15 genes.

- Dodecanoyl-ACP + Flavin adenine dinucleotide reduced + O2 <=> Acyl carrier protein + Beta hydroxy dodecanoic acid + Flavin adenine dinucleotide oxidized in the cytosol. TAM2, encoded by ABAYE2014.
- Dodecanoyl-ACP + O2 + Rubredoxin reduced <=> Acyl carrier protein + Beta hydroxy dodecanoic acid + Rubredoxin oxidized in the cytosol. TAM1, encoded by ABAYE2014.
- O2 + Rubredoxin reduced + Tetradecanoyl-ACP <=> Acyl carrier protein + Beta hydroxy tetradecanoic acid + Rubredoxin oxidized in the cytosol. TAM3, encoded by ABAYE2014.
- Flavin adenine dinucleotide reduced + O2 + Tetradecanoyl-ACP <=> Acyl carrier protein + Beta hydroxy tetradecanoic acid + Flavin adenine dinucleotide oxidized in the cytosol. TAM4, encoded by ABAYE2014.
- Nicotinamide adenine dinucleotide - reduced + 2 Rubredoxin oxidized <=> H+ + Nicotinamide adenine dinucleotide + 2 Rubredoxin reduced in the cytosol. Rubredoxin oxidoreductase, encoded by (ABAYE1067 or ABAYE2799) or ABAYE2843.
- Alkane + O2 + Rubredoxin reduced <=> Primary alcohol + Rubredoxin oxidized in the cytosol. TAM5, encoded by ABAYE2014.
- Nicotinamide adenine dinucleotide + Primary alcohol <=> Aldehyde + Nicotinamide adenine dinucleotide - reduced in the cytosol. ALCDHYD, encoded by ABAYE0763 or ABAYE1463 or ABAYE1522 or ABAYE1861 or p2ABAYE0004 or p3ABAYE0020 or p3ABAYE0024.
- Aldehyde + Nicotinamide adenine dinucleotide <=> 0.041 Beta hydroxy dodecanoic acid + 0.015 Decanoic acid + 0.048 Dodecanoic acid + 0.017 Heptadecanoic acid + 0.016 Heptadecenoic acid + 0.281 Hexadecanoic acid + 0.192 Hexadecenoic acid + Nicotinamide adenine dinucleotide - reduced + 0.008 Octadecanoic acid + 0.375 Octadecenoic acid + 0.003 Pentadecanoic acid + 0.003 Tetradecanoic acid in the cytosol. ALDDHYD, encoded by ABAYE1028 or ABAYE1460 or ABAYE2333 or ABAYE2837.
- Nicotinamide adenine dinucleotide phosphate - reduced + Rubredoxin oxidized <=> H+ + Nicotinamide adenine dinucleotide phosphate + Rubredoxin reduced in the cytosol. FDR, encoded by ABAYE2843.

Genes: ABAYE1067, ABAYE2799, ABAYE2843, ABAYE2014, ABAYE0763, ABAYE1463, ABAYE1522, ABAYE1861, p2ABAYE0004, p3ABAYE0020, p3ABAYE0024, ABAYE1028, ABAYE1460, ABAYE2333, ABAYE2837